# Selenocompound metabolism - Rhizobium sp. N1341
KEGG pathway rhn00450
Organism: Rhizobium sp. N1341 (Prokaryotes > Bacteria > Alphaproteobacteria > Rhizobium)
Derived from the reference map by orthology, which does not show that the pathway is active here.
Class: Metabolism > Metabolism of other amino acids

Reactions
L-Selenocysteine => L-Alanine + Hydrogen selenide. L-Selenocysteine + Reduced acceptor <=> Hydrogen selenide + L-Alanine + Acceptor (R03599, EC 4.4.1.16). Catalysed by cysteine desulfurase / selenocysteine lyase: csd (AMJ98_CH02303).
Selenate => Adenylyl selenate. ATP + Selenate <=> Diphosphate + Adenylyl selenate (R04929, EC 2.7.7.4). Catalysed by sulfate adenylyltransferase subunit 1: cysN (AMJ98_CH01167); sulfate adenylyltransferase subunit 2: cysD (AMJ98_CH01168).
L-Selenocystathionine => Selenohomocysteine. L-Selenocystathionine + H2O <=> Selenohomocysteine + Ammonia + Pyruvate (R04941, EC 4.4.1.13). Catalysed by cysteine-S-conjugate beta-lyase: metC (AMJ98_CH01956); cysteine-S-conjugate beta-lyase: AMJ98_CH02019.
Selenohomocysteine => L-Selenomethionine. Selenohomocysteine + 5-Methyltetrahydropteroyltri-L-glutamate <=> L-Selenomethionine + Tetrahydropteroyltri-L-glutamate (R09365, EC 2.1.1.13). Catalysed by 5-methyltetrahydrofolate--homocysteine methyltransferase: metH (AMJ98_CH03072).
L-Selenomethionine => Methaneselenol. L-Selenomethionine + H2O <=> Methaneselenol + Ammonia + 2-Oxobutanoate (R04770, EC 4.4.1.11). Catalysed by methionine-gamma-lyase: mdeA (AMJ98_PE00022).
L-Selenomethionine => Selenomethionyl-tRNA(Met). ATP + L-Selenomethionine + tRNA(Met) <=> AMP + Diphosphate + Selenomethionyl-tRNA(Met) (R04773, EC 6.1.1.10). Catalysed by methionyl-tRNA synthetase: metG (AMJ98_CH02207).
Selenite => Hydrogen selenide. Hydrogen selenide + 3 NADP+ + 3 H2O <=> Selenite + 3 NADPH + 5 H+ (R03596, EC 1.8.1.9). Catalysed by thioredoxin reductase (NADPH): trxB (AMJ98_CH03136).
Methylselenic acid => Methaneselenol. 2 NADPH + 2 H+ + Methylselenic acid <=> 2 NADP+ + 2 H2O + Methaneselenol (R09372, EC 1.8.1.9). Catalysed by thioredoxin reductase (NADPH): trxB.
